Thiamine metabolism in Gardnerella vaginalis
Subsystem of 2702.334 (emmamglass/bacterialvaginosis_interactions), a genome-scale metabolic model of Gardnerella vaginalis. It holds 7 reactions and 5 genes.
The model file names no subsystems; reactions are grouped by the subsystem or pathway that their identifiers have in BiGG, VMH, KEGG or MetaCyc, so a group may be only a fragment of its pathway.
Gene identifiers with a prefix, such as gva:HMPREF0424_1159, appear to be sequence matches in KEGG and can belong to other species.

1. Hydroxymethylpyrimidine Kinase (Phosphorylating), EC 2.7.1.49
   Toxopyrimidine + ATP <=> ADP + H+ + 4-Amino-5-phosphomethyl-2-methylpyrimidine  (cytosol)
   Genes: gva:HMPREF0424_1159

2. Hydroxymethylpyrimidine Phosphokinase, EC 2.7.4.7
   4-Amino-5-phosphomethyl-2-methylpyrimidine + ATP <=> 4-Amino-2-methyl-5-diphosphomethylpyrimidine + ADP  (cytosol)
   Genes: gva:HMPREF0424_1159

3. Hydroxyethylthiazole Kinase, EC 2.7.1.50
   4-Methyl-5--2-hydroxyethyl-thiazole + ATP <=> 4-Methyl-5--2-phosphoethyl-thiazole + ADP + H+  (cytosol)
   Genes: gva:HMPREF0424_1158

4. glycine oxidase, EC 1.4.3.19
   Glycine => Iminoglycine + 2 H+  (cytosol)
   Genes: gva:HMPREF0424_1286

5. Thiamine Pyrophosphokinase, EC 2.7.6.2
   Thiamin + ATP <=> TPP + AMP + H+  (cytosol)
   Genes: gva:HMPREF0424_0473

6. Thiamin Diphosphate Phosphohydrolase, EC 3.6.1.15
   H2O + TPP <=> Phosphate + H+ + Thiamine phosphate  (cytosol)
   Genes: psuu:Psuf_007680

7. Rxnqt-4191.D, EC 3.1.3.-, 3.1.3.100, 3.1.3.2
   Thiamine phosphate + H2O => Phosphate + H+ + Thiamin  (cytosol)
   Genes: psuu:Psuf_007680

Genes: gva:HMPREF0424_1159, gva:HMPREF0424_0473, gva:HMPREF0424_1158, gva:HMPREF0424_1286, psuu:Psuf_007680